SRR9222461.asm1 (Gibbons-Lab/2021_microbiome_course_data): Alternate Carbon and Nitrogen source, D Amino acids Metabolism
Organism: an organism or community that the file does not name
3 reactions and 1 gene.
The model file names no subsystems; reactions are grouped by the subsystem or pathway that their identifiers have in BiGG, VMH, KEGG or MetaCyc, so a group may be only a fragment of its pathway.

- L-Cysteine ⇌ D-Cysteine in the cytosol. Cysteine racemase, encoded by k141_15_26.
- L-Methionine ⇌ D-Methionine in the cytosol. Methionine racemase, encoded by k141_15_26.
- Flavin adenine dinucleotide oxidized + H2O + D-Methionine → 2-keto-4-methylthiobutyrate + Flavin adenine dinucleotide reduced + Ammonium in the cytosol. D Amino acid dehydrogenase  D met, no gene assigned.